4_Group3_ENRICHMENT (AuReMe/MeneVal): L-arginine degradation V (arginine deiminase pathway)
Organism: an organism or community that the file does not name
4 reactions and 11 genes.
The model file names no subsystems; reactions are grouped by the subsystem or pathway that their identifiers have in BiGG, VMH, KEGG or MetaCyc, so a group may be only a fragment of its pathway.

1. Putative arginine deiminase
   L-arginine + H2O <-> L-citrulline + ammonium  (cytosol)
   Genes: c5350

2. Ornithine carbamoyltransferase
   L-ornithine + carbamoyl phosphate <-> H+ + L-citrulline + phosphate  (cytosol)
   Genes: (c5353 and c5348) or (c3448) or (c5353) or (c5348)

3. Carbamate kinase
   carbamate + ATP <-> ADP + carbamoyl phosphate  (cytosol)
   Genes: (c3452) or (c0444) or (c0041) or (c0635) or (c0040) or (c5349) or (c4764)

4. cyanase
   carbamate + 2 H+ -> CO2 + ammonium  (cytosol)